Citric Acid Cycle in Anaerostipes caccae L1-92
Subsystem of Anaerostipes caccae DSM 14662 (cgj-tang/MAMBO_MCMC_run), a genome-scale metabolic model of Anaerostipes caccae L1-92. It holds 4 reactions and 6 genes.
The model file names no subsystems; reactions are grouped by the subsystem or pathway that their identifiers have in BiGG, VMH, KEGG or MetaCyc, so a group may be only a fragment of its pathway.

1. fumarase (FUM), EC 4.2.1.2
   Fumarate + H2O <=> (S)-malate(2-)  (cytosol)
   Genes: 411490.6.peg.7 or 411490.6.peg.8

2. isocitrate dehydrogenase (NADP) (ICDHy), EC 1.1.1.42
   Isocitrate + NADP+ => 2-Oxoglutarate + CO2 + NADPH  (cytosol)
   Genes: 411490.6.peg.246

3. Oxaloacetate synthase, reversible (OAASr), EC 2.3.3.1, 2.3.3.3, 4.1.3.7
   Citrate + CoA + H+ <=> Acetyl-CoA + H2O + Oxaloacetate  (cytosol)
   Genes: 411490.6.peg.1118 or 411490.6.peg.228

4. phosphoenolpyruvate carboxykinase (PPCKr), EC 4.1.1.49
   ATP + Oxaloacetate <=> ADP + CO2 + Phosphoenolpyruvate  (cytosol)
   Genes: 411490.6.peg.2464

Genes: 411490.6.peg.7, 411490.6.peg.8, 411490.6.peg.246, 411490.6.peg.1118, 411490.6.peg.228, 411490.6.peg.2464